One subsystem of AGORA2 Staphylococcus aureus subsp aureus VRS4, a genome-scale metabolic model of Staphylococcus aureus subsp aureus VRS4, version 2.01: 9 reactions and 14 genes.

- 2 Acetyl-CoA <=> Acetoacetyl-CoA + Coenzyme A in the cytosol. Acetyl Coenzyme A C-Acetyltransferase (EC 2.3.1.9), encoded by (MQG_RS06445 or MQG_RS08080 or MQG_RS07055) or (MQG_RS08080 or MQG_RS07055).
- chorismate + L-glutamine => anthranilate + L-glutamate + proton + Pyruvate in the cytosol. anthranilate synthase (EC 4.1.3.27), encoded by 1116217.3.1266_1.peg or 1116217.3.1267_2.peg.
- anthranilate + 5-Phospho-alpha-D-ribose 1-diphosphate => Diphosphate + N-(5-Phospho-D-ribosyl)anthranilate in the cytosol. anthranilate phosphoribosyltransferase (EC 2.4.2.18), encoded by 1116217.3.1268_5.peg.
- N-(5-Phospho-D-ribosyl)anthranilate <=> 1-(2-Carboxyphenylamino)-1-deoxy-D-ribulose 5-phosphate in the cytosol. phosphoribosylanthranilate isomerase (EC 5.3.1.24), encoded by 1116217.3.1270_6.peg.
- 1-(2-Carboxyphenylamino)-1-deoxy-D-ribulose 5-phosphate + proton => C-(3-Indolyl)-glycerol 3-phosphate + Carbon dioxide + Water in the cytosol. indole-3-glycerol-phosphate synthase (EC 4.1.1.48), encoded by 1116217.3.1269_9.peg.
- C-(3-Indolyl)-glycerol 3-phosphate + L-serine => Glyceraldehyde 3-phosphate + Water + L-tryptophan in the cytosol. tryptophan synthase (indoleglycerol phosphate) (EC 4.2.1.20), encoded by 1116217.3.1271_11.peg or 1116217.3.1272_10.peg.
- C-(3-Indolyl)-glycerol 3-phosphate <=> Glyceraldehyde 3-phosphate + Indole in the cytosol. (1S,2R)-1-C-(indol-3-yl)glycerol 3-phosphate (EC 4.2.1.20), encoded by MQG_RS11930 and MQG_RS11925.
- Indole + L-serine => Water + L-tryptophan in the cytosol. tryptophan synthase (indole) (EC 4.2.1.122, 4.2.1.20), encoded by MQG_RS11925 and MQG_RS11930.
- chorismate + Ammonium => anthranilate + Water + proton + Pyruvate in the cytosol. anthranilate synthase 2 (EC 4.1.3.27), encoded by MQG_RS11905 and MQG_RS11900.

Genes: MQG_RS06445, MQG_RS08080, MQG_RS07055, 1116217.3.1268_5.peg, 1116217.3.1266_1.peg, 1116217.3.1267_2.peg, MQG_RS11905, MQG_RS11900, 1116217.3.1269_9.peg, 1116217.3.1270_6.peg, 1116217.3.1271_11.peg, 1116217.3.1272_10.peg, MQG_RS11925, MQG_RS11930

Subsystem: Tryptophan metabolism